Cardiolipin Biosynthesis CL(i-14:0/i-15:0/i-13:0/a-15:0) (SMP0062747, PW063702)

Organism: Homo sapiens
Category: Disease

Summary
Cardiolipin (CL) is an important component of the inner mitochondrial membrane where it constitutes about 20% of the total lipid composition. It is essential for the optimal function of numerous enzymes that are involved in mitochondrial energy metabolism. (Wikipedia) Cardiolipin biosynthesis occurs mainly in the mitochondria, but there also exists an alternative synthesis route for CDP-diacylglycerol that takes place in the endoplasmic reticulum. This second route may supplement this pathway. All membrane-localized enzymes are coloured dark green in the image. First, dihydroxyacetone phosphate (or glycerone phosphate) from glycolysis is used by the cytosolic enzyme glycerol-3-phosphate dehydrogenase [NAD(+)] to synthesize sn-glycerol 3-phosphate. Second, the mitochondrial outer membrane enzyme glycerol-3-phosphate acyltransferase esterifies an acyl-group to the sn-1 position of sn-glycerol 3-phosphate to form 1-acyl-sn-glycerol 3-phosphate (lysophosphatidic acid or LPA). Third, the enzyme 1-acyl-sn-glycerol-3-phosphate acyltransferase converts LPA into phosphatidic acid (PA or 1,2-diacyl-sn-glycerol 3-phosphate) by esterifying an acyl-group to the sn-2 position of the glycerol backbone. PA is then transferred to the inner mitochondrial membrane to continue cardiolipin synthesis. Fourth, magnesium-dependent phosphatidate cytidylyltransferase catalyzes the conversion of PA into CDP-diacylglycerol. Fifth, CDP-diacylglycerol--glycerol-3-phosphate 3-phosphatidyltransferase synthesizes phosphatidylglycerophosphate (PGP). Sixth, phosphatidylglycerophosphatase and protein-tyrosine phosphatase dephosphorylates PGP to form phosphatidylglycerol (PG). Last, cardiolipin synthase catalyzes the synthesis of cardiolipin by transferring a phosphatidyl group from a second CDP-diacylglycerol to PG. It requires a divalent metal cation cofactor. Newly synthesized cardiolipins undergo remodeling, a process carried out by the enzyme tafazzin. A mutated tafazzin gene disrupts this post-synthetic remodeling and causes Barth syndrome (BTHS), an X-linked human disease (PMID: 16973164). BTHS patients seem to lack acyl specificity and consequently, many potential cardiolipin species can exist (PMID: 16226238).

Proteins
Phosphatidate cytidylyltransferase 2 (CDS2, O95674); Cardiolipin synthase (CRLS1, Q9UJA2); CDP-diacylglycerol--glycerol-3-phosphate 3-phosphatidyltransferase, mitochondrial (PGS1, Q32NB8); Glycerol-3-phosphate acyltransferase 1, mitochondrial (GPAM, Q9HCL2); Glycerol-3-phosphate dehydrogenase [NAD(+)], cytoplasmic (GPD1, P21695); Phosphatidylglycerophosphatase and protein-tyrosine phosphatase 1 (PTPMT1, Q8WUK0); 1-acyl-sn-glycerol-3-phosphate acyltransferase epsilon (AGPAT5, Q9NUQ2)

Metabolites
CDP-DG(i-13:0/a-15:0); CDP-DG(i-14:0/i-15:0); CL(i-14:0/i-15:0/i-13:0/a-15:0); Coenzyme A; Cytidine monophosphate; Cytidine triphosphate; Dihydroxyacetone phosphate; Glycerol 3-phosphate; Hydrogen Ion; Isopentadecanoyl-CoA; Isotetradecanoyl-CoA; LPA(i-14:0/0:0); NAD; NADH; PA(i-14:0/i-15:0); PG(i-14:0/i-15:0); PGP(i-14:0/i-15:0); Phosphate; Pyrophosphate; Water

Reactions and transport
1. NADH + Dihydroxyacetone phosphate + Hydrogen Ion => NAD + Glycerol 3-phosphate; enzyme: Glycerol-3-phosphate dehydrogenase [NAD(+)], cytoplasmic (GPD1)
2. Isotetradecanoyl-CoA + Glycerol 3-phosphate => Coenzyme A + LPA(i-14:0/0:0); enzyme: Glycerol-3-phosphate acyltransferase 1, mitochondrial (GPAM)
3. LPA(i-14:0/0:0) + Isopentadecanoyl-CoA => Coenzyme A + PA(i-14:0/i-15:0); enzyme: 1-acyl-sn-glycerol-3-phosphate acyltransferase epsilon (AGPAT5)
4. Cytidine triphosphate + PA(i-14:0/i-15:0) => CDP-DG(i-14:0/i-15:0) + Pyrophosphate; enzyme: Phosphatidate cytidylyltransferase 2 (CDS2); EC 2.7.7.41
5. CDP-DG(i-14:0/i-15:0) + Glycerol 3-phosphate => PGP(i-14:0/i-15:0) + Cytidine monophosphate; enzyme: CDP-diacylglycerol--glycerol-3-phosphate 3-phosphatidyltransferase, mitochondrial (PGS1); EC 2.7.8.5
6. PGP(i-14:0/i-15:0) + Water => PG(i-14:0/i-15:0) + Phosphate; enzyme: Phosphatidylglycerophosphatase and protein-tyrosine phosphatase 1 (PTPMT1)
7. PG(i-14:0/i-15:0) + CDP-DG(i-13:0/a-15:0) => Cytidine monophosphate + CL(i-14:0/i-15:0/i-13:0/a-15:0); enzyme: Cardiolipin synthase (CRLS1)

Linked pathways
Glycolysis via Dihydroxyacetone phosphate

References
PMID 16678169, PMID 21173190, PMID 22409430, PMID 18238778, PMID 16460752, PMID 24549054, PMID 7772607, PMID 14702039, PMID 17974005